One subsystem of SRR9275225.asm1 (Gibbons-Lab/2021_microbiome_course_data), a genome-scale metabolic model of an organism or community that the file does not name: 73 reactions and 1 gene.
The model file names no subsystems; reactions are grouped by the subsystem or pathway that their identifiers have in BiGG, VMH, KEGG or MetaCyc, so a group may be only a fragment of its pathway.

reaction | equation | compartment | EC | gene rule | PMID
3R  3 Hydroxyacyl CoANADP oxidoreductase | 3 oxo 4Z decenoyl CoA + H+ + NADPH <-> 3 Hydroxy 4Z decenoyl CoA + NADP+ | cytosol | - | - | -
3 hydroxyacyl Coa dehydratase   R  3 hydroxy  4Z  decenyl CoA | 3 Hydroxy 4Z decenoyl CoA <-> 2 trans 4 cis decadienoyl CoA + H2O | cytosol | - | - | -
R hydroxy phenyl acyl CoA thioesterase  C101 | 3 Hydroxy 4Z decenoyl CoA + H2O -> 3 Hydroxy 4Z decenic acid + CoA + H+ | cytosol | - | k141_24_48 | -
R 3 Hydroxyacid Acyl CoA Synthetase  C101 | 3 Hydroxy 4Z decenic acid + ATP + CoA -> 3 Hydroxy 4Z decenoyl CoA + AMP + Diphosphate | cytosol | - | - | -
R  Hydroxyacyl CoANADP oxidoreductase | 3 oxo 5Z tetradecenyl CoA + H+ + NADPH <-> 3 hydroxy 5Z tetradecenyl CoA + NADP+ | cytosol | - | - | -
3 hydroxyacyl Coa dehydratase   3R  3 hydroxy  5Z  tetradecenyl CoA | 3 hydroxy 5Z tetradecenyl CoA <-> H2O + Trans cis tetradeca 2 5 dienoyl CoA | cytosol | - | - | -
R hydroxy acyl CoA thioesterase  C141 | 3 hydroxy 5Z tetradecenyl CoA + H2O -> 3 hydroxy 5Z tetradecenic acid + CoA + H+ | cytosol | - | k141_24_48 | -
R 3 Hydroxyacid Acyl CoA Synthetase  C141 | 3 hydroxy 5Z tetradecenic acid + ATP + CoA -> 3 hydroxy 5Z tetradecenyl CoA + AMP + Diphosphate | cytosol | - | - | -
3R  3 Hydroxyacyl CoANADP oxidoreductase | 3 oxoheptanoyl CoA + H+ + NADPH <-> 3 Hydroxyheptanoyl CoA + NADP+ | cytosol | - | - | -
3 hydroxyacyl Coa dehydratase   3R  3 hydroxyheptanoyl CoA | 3 Hydroxyheptanoyl CoA <-> H2O + Hep 2 enoyl CoA | cytosol | - | - | -
R hydroxy acyl CoA thioesterase  C70 | 3 Hydroxyheptanoyl CoA + H2O -> 3 hydroxyheptanoic acid + CoA + H+ | cytosol | - | k141_24_48 | -
R 3 Hydroxyacid Acyl CoA Synthetase  C70 | 3 hydroxyheptanoic acid + ATP + CoA -> 3 Hydroxyheptanoyl CoA + AMP + Diphosphate | cytosol | - | - | -
3R  3 Hydroxyacyl CoANADP oxidoreductase | 3 Oxononanoyl CoA + H+ + NADPH <-> 3 Hydroxynonanoyl CoA + NADP+ | cytosol | - | - | -
3 hydroxyacyl Coa dehydratase   3R  3 hydroxynonanoyl CoA | 3 Hydroxynonanoyl CoA <-> H2O + Nona 2 enoyl CoA | cytosol | - | - | -
R hydroxy acyl CoA thioesterase  C90 | 3 Hydroxynonanoyl CoA + H2O -> 3 hydroxynonanoic acid + CoA + H+ | cytosol | - | k141_24_48 | -
R 3 Hydroxyacid Acyl CoA Synthetase  C90 | 3 hydroxynonanoic acid + ATP + CoA -> 3 Hydroxynonanoyl CoA + AMP + Diphosphate | cytosol | - | - | -
R  Hydroxyacyl CoANADP oxidoreductase | 3 Oxophenyldecanoyl CoA + H+ + NADPH <-> 3 Hydroxyphenyldecanoyl CoA + NADP+ | cytosol | - | - | -
3 hydroxyacyl Coa dehydratase   3R  3 hydroxyphenyldecanoyl CoA | 3 Hydroxyphenyldecanoyl CoA <-> H2O + Phenyl deca 2 enoyl CoA | cytosol | - | - | -
R hydroxy phenyl acyl CoA thioesterase  Phenyl C100 | 3 Hydroxyphenyldecanoyl CoA + H2O -> 3 Hydroxy 10 phenyldecanoic acid + CoA + H+ | cytosol | - | k141_24_48 | -
R 3 Hydroxyacid Acyl CoA Synthetase  Phenyl C100 | 3 Hydroxy 10 phenyldecanoic acid + ATP + CoA -> 3 Hydroxyphenyldecanoyl CoA + AMP + Diphosphate | cytosol | - | - | -
R  Hydroxyacyl CoANADP oxidoreductase | 3 Oxophenylbutanoyl CoA + H+ + NADPH <-> 3 Hydroxyphenylbutanoyl CoA + NADP+ | cytosol | - | - | -
3 hydroxyacyl Coa dehydratase   3R  3 hydroxyphenylbutanoyl CoA | 3 Hydroxyphenylbutanoyl CoA <-> H2O + 4 Phenyl but 2 enoyl CoA | cytosol | - | - | -
R hydroxy phenyl acyl CoA thioesterase  Phenyl C40 | 3 Hydroxyphenylbutanoyl CoA + H2O -> 3 Hydroxyphenylbutanoic acid + CoA + H+ | cytosol | - | k141_24_48 | -
R 3 Hydroxyacid Acyl CoA Synthetase  Phenyl C40 | 3 Hydroxyphenylbutanoic acid + ATP + CoA -> 3 Hydroxyphenylbutanoyl CoA + AMP + Diphosphate | cytosol | - | - | -
R  Hydroxyacyl CoANADP oxidoreductase | 3 Oxophenylpentanoyl CoA + H+ + NADPH <-> 3 Hydroxyphenylpentanoyl CoA + NADP+ | cytosol | - | - | -
3 hydroxyacyl Coa dehydratase   3R  3 hydroxyphenylpentanoyl CoA | 3 Hydroxyphenylpentanoyl CoA <-> H2O + Phenyl pent 2 enoyl CoA | cytosol | - | - | -
R hydroxy phenyl acyl CoA thioesterase  Phenyl C50 | 3 Hydroxyphenylpentanoyl CoA + H2O -> 3 Hydroxy 5 phenylpentanoic acic + CoA + H+ | cytosol | - | k141_24_48 | -
R 3 Hydroxyacid Acyl CoA Synthetase  Phenyl C50 | 3 Hydroxy 5 phenylpentanoic acic + ATP + CoA -> 3 Hydroxyphenylpentanoyl CoA + AMP + Diphosphate | cytosol | - | - | -
R  Hydroxyacyl CoANADP oxidoreductase | 3 Oxophenylhexanoyl CoA + H+ + NADPH <-> 3 Hydroxyphenylhexanoyl CoA + NADP+ | cytosol | - | - | -
3 hydroxyacyl Coa dehydratase   3R  3 hydroxyphenylhexanoyl CoA | 3 Hydroxyphenylhexanoyl CoA <-> H2O + Phenyl hexa 2 enoyl CoA | cytosol | - | - | -
R hydroxy phenyl acyl CoA thioesterase  Phenyl C60 | 3 Hydroxyphenylhexanoyl CoA + H2O -> 3 Hydroxy 6 phenylhexanoic acid + CoA + H+ | cytosol | - | k141_24_48 | -
R 3 Hydroxyacid Acyl CoA Synthetase  Phenyl C60 | 3 Hydroxy 6 phenylhexanoic acid + ATP + CoA -> 3 Hydroxyphenylhexanoyl CoA + AMP + Diphosphate | cytosol | - | - | -
R  Hydroxyacyl CoANADP oxidoreductase | 3 Oxophenylheptanoyl CoA + H+ + NADPH <-> 3 Hydroxyphenylheptanoyl CoA + NADP+ | cytosol | - | - | -
3 hydroxyacyl Coa dehydratase   3R  3 hydroxyphenylheptanoyl CoA | 3 Hydroxyphenylheptanoyl CoA <-> H2O + Phenyl hepta 2 enoyl CoA | cytosol | - | - | -
R hydroxy phenyl acyl CoA thioesterase  Phenyl C70 | 3 Hydroxyphenylheptanoyl CoA + H2O -> 3 Hydroxy 7 phenylheptanoic acid + CoA + H+ | cytosol | - | k141_24_48 | -
R 3 Hydroxyacid Acyl CoA Synthetase  Phenyl C70 | 3 Hydroxy 7 phenylheptanoic acid + ATP + CoA -> 3 Hydroxyphenylheptanoyl CoA + AMP + Diphosphate | cytosol | - | - | -
R  Hydroxyacyl CoANADP oxidoreductase | 3 Oxophenyloctanoyl CoA + H+ + NADPH <-> 3 Hydroxyphenyloctanoyl CoA + NADP+ | cytosol | - | - | -
3 hydroxyacyl Coa dehydratase   3R  3 hydroxyphenyloctanoyl CoA | 3 Hydroxyphenyloctanoyl CoA <-> H2O + Phenyl octa 2 enoyl CoA | cytosol | - | - | -
R hydroxy phenyl acyl CoA thioesterase  Phenyl C80 | 3 Hydroxyphenyloctanoyl CoA + H2O -> 3 Hydroxy 8 phenyloctanoic acid + CoA + H+ | cytosol | - | k141_24_48 | -
R 3 Hydroxyacid Acyl CoA Synthetase  Phenyl C80 | 3 Hydroxy 8 phenyloctanoic acid + ATP + CoA -> 3 Hydroxyphenyloctanoyl CoA + AMP + Diphosphate | cytosol | - | - | -
R  Hydroxyacyl CoANADP oxidoreductase | 3 Oxophenylnonanoyl CoA + H+ + NADPH <-> 3 Hydroxyphenylnonanoyl CoA + NADP+ | cytosol | - | - | -
3 hydroxyacyl Coa dehydratase   3R  3 hydroxyphenylnonanoyl CoA | 3 Hydroxyphenylnonanoyl CoA <-> H2O + Phenyl nona 2 enoyl CoA | cytosol | - | - | -
R hydroxy phenyl acyl CoA thioesterase  Phenyl C90 | 3 Hydroxyphenylnonanoyl CoA + H2O -> 3 Hydroxy 9 phenylnonanoic acid + CoA + H+ | cytosol | - | k141_24_48 | -
R 3 Hydroxyacid Acyl CoA Synthetase  Phenyl C90 | 3 Hydroxy 9 phenylnonanoic acid + ATP + CoA -> 3 Hydroxyphenylnonanoyl CoA + AMP + Diphosphate | cytosol | - | - | -
R  Hydroxyacyl CoANADP oxidoreductase | 3 Oxo 6 acetylthiohexanoyl CoA + H+ + NADPH <-> 3 Hydroxy 6 acetylthiohexanoyl CoA + NADP+ | cytosol | - | - | -
3 hydroxyacyl Coa dehydratase   3R  3 hydroxy 6 acetylthiohexanoyl CoA | 3 Hydroxy 6 acetylthiohexanoyl CoA <-> 6 acetylthiohex 2 enoyl CoA + H2O | cytosol | - | - | -
R hydroxy acetylthio acyl CoA thioesterase  Acetylthio C60 | 3 Hydroxy 6 acetylthiohexanoyl CoA + H2O -> 3 Hydroxy 6acetylthiohexanoic acid + CoA + H+ | cytosol | - | k141_24_48 | -
R 3 Hydroxyacid Acyl CoA Synthetase  Acetylthio C60 | 3 Hydroxy 6acetylthiohexanoic acid + ATP + CoA -> 3 Hydroxy 6 acetylthiohexanoyl CoA + AMP + Diphosphate | cytosol | - | - | -
R 3 Hydroxyacid Acyl CoA Synthetase  C100 | 3 hydroxydecanoic acid + ATP + CoA -> (R)-Hydroxydecanoyl-CoA + AMP + Diphosphate | cytosol | - | - | -
R hydroxy acyl CoA thioesterase  C100 | (R)-Hydroxydecanoyl-CoA + H2O -> 3 hydroxydecanoic acid + CoA + H+ | cytosol | - | k141_24_48 | -
R 3 Hydroxyacid Acyl CoA Synthetase  C120 | 3 Hydroxydodecanoic acid + ATP + CoA -> (R)-3-Hydroxydodecanoyl-CoA + AMP + Diphosphate | cytosol | - | - | -
R hydroxy acyl CoA thioesterase  C120 | (R)-3-Hydroxydodecanoyl-CoA + H2O -> 3 Hydroxydodecanoic acid + CoA + H+ | cytosol | - | k141_24_48 | -
R 3 Hydroxyacid Acyl CoA Synthetase  C121 | 3 Hydroxydodecanoic 5 en acid + ATP + CoA -> (R)-Hydroxydodecanoyl-5-en-CoA + AMP + Diphosphate | cytosol | - | - | -
R hydroxy acyl CoA thioesterase  C121 | (R)-Hydroxydodecanoyl-5-en-CoA + H2O -> 3 Hydroxydodecanoic 5 en acid + CoA + H+ | cytosol | - | k141_24_48 | -
R 3 Hydroxyacid Acyl CoA Synthetase  C121d6 | 3 Hydroxydodecanoic 6 en acid + ATP + CoA -> 3 hydroxy 6Z dodedecenyl CoA + AMP + Diphosphate | cytosol | - | - | -
R hydroxy acyl CoA thioesterase  C121d6 | 3 hydroxy 6Z dodedecenyl CoA + H2O -> 3 Hydroxydodecanoic 6 en acid + CoA + H+ | cytosol | - | k141_24_48 | -
R 3 Hydroxyacid Acyl CoA Synthetase  C140 | 3 Hydroxytetradecanoic acid + ATP + CoA -> (R)-3-hydroxytetradecanoyl-coa + AMP + Diphosphate | cytosol | - | - | -
R hydroxy acyl CoA thioesterase  C140 | (R)-3-hydroxytetradecanoyl-coa + H2O -> 3 Hydroxytetradecanoic acid + CoA + H+ | cytosol | - | k141_24_48 | -
R 3 Hydroxyacid Acyl CoA Synthetase  C141 | 3 hydroxy cis myristol 7 en + ATP + CoA -> (R)-3-hydroxy-cis-myristol-7-eoyl-CoA + AMP + Diphosphate | cytosol | - | - | -
R hydroxy acyl CoA thioesterase  C141 | (R)-3-hydroxy-cis-myristol-7-eoyl-CoA + H2O -> 3 hydroxy cis myristol 7 en + CoA + H+ | cytosol | - | k141_24_48 | -
R 3 Hydroxyacid Acyl CoA Synthetase  C142 | 3 hydroxy 5Z 8Z tetradecedienic acid + ATP + CoA -> 3 hydroxy 5Z 8Z tetradecedienyl CoA + AMP + Diphosphate | cytosol | - | - | -
3 hydroxyacyl Coa dehydratase   3R  3 hydroxy 5Z 8Z  tetradecedienyl CoA | 3 hydroxy 5Z 8Z tetradecedienyl CoA <-> H2O + Trans cis cis tetradec 2 5 8 trienoyl CoA | cytosol | - | - | -
R hydroxy acyl CoA thioesterase  C142 | 3 hydroxy 5Z 8Z tetradecedienyl CoA + H2O -> 3 hydroxy 5Z 8Z tetradecedienic acid + CoA + H+ | cytosol | - | k141_24_48 | -
R 3 Hydroxyacid Acyl CoA Synthetase  C160 | 3 Hydroxyhexadecanoic acid + ATP + CoA -> 3 Hydroxyhexadecanoyl CoA + AMP + Diphosphate | cytosol | - | - | -
R hydroxy acyl CoA thioesterase  C160 | 3 Hydroxyhexadecanoyl CoA + H2O -> 3 Hydroxyhexadecanoic acid + CoA + H+ | cytosol | - | k141_24_48 | -
R 3 Hydroxyacid Acyl CoA Synthetase  C50 | 3 Hydroxypentanoic acid + ATP + CoA -> 3 Hydroxpypentoyl CoA + AMP + Diphosphate | cytosol | - | - | -
R hydroxy acyl CoA thioesterase  C50 | 3 Hydroxpypentoyl CoA + H2O -> 3 Hydroxypentanoic acid + CoA + H+ | cytosol | - | k141_24_48 | -
R 3 Hydroxyacid Acyl CoA Synthetase  C60 | 3 hydroxyhexanoic acid + ATP + CoA -> (R)-Hydroxyhexanoyl-CoA + AMP + Diphosphate | cytosol | - | - | -
R hydroxy acyl CoA thioesterase  C60 | (R)-Hydroxyhexanoyl-CoA + H2O -> 3 hydroxyhexanoic acid + CoA + H+ | cytosol | - | k141_24_48 | -
R 3 Hydroxyacid Acyl CoA Synthetase  C80 | 3 hydroxyoctanoic acid + ATP + CoA -> (R)-Hydroxyoctanoyl-CoA + AMP + Diphosphate | cytosol | - | - | -
R hydroxy acyl CoA thioesterase  C80 | (R)-Hydroxyoctanoyl-CoA + H2O -> 3 hydroxyoctanoic acid + CoA + H+ | cytosol | - | k141_24_48 | -
R 3 Hydroxyacid Acyl CoA Synthetase  Acetylthio C40 | 3 Hydroxy 4 acetylthiobutanoic acid + ATP + CoA -> 3 Hydroxy 4 acetylthiobutanyl CoA + AMP + Diphosphate | cytosol | - | - | -
R hydroxy acetylthio acyl CoA thioesterase  Acetylthio C40 | 3 Hydroxy 4 acetylthiobutanyl CoA + H2O -> 3 Hydroxy 4 acetylthiobutanoic acid + CoA + H+ | cytosol | - | k141_24_48 | -

Subsystem: PHAs Metabolism